wMC1 (hongzhonglu/digital_cell_course): MAPK signaling pathway - yeast
Organism: Saccharomyces cerevisiae S288C
30 reactions and 13 genes.
The model file names no subsystems; reactions are grouped by the subsystem or pathway that their identifiers have in BiGG, VMH, KEGG or MetaCyc, so a group may be only a fragment of its pathway.

1. 1,3-beta-glucan synthase (arm)
   UDP-D-glucose => pmet_r_0005  (cytoplasm)
   Genes: GSC2 or FKS3 or (FKS1 and ELO2)

2. catalase (No1)
   2 hydrogen peroxide + 3.26797e-10 prot_P06115 => 2 H2O + oxygen  (cytoplasm)
   Genes: CTT1

3. catalase (No1)
   2 hydrogen peroxide [peroxisome] + 3.26797e-10 prot_P15202 [cytoplasm] => 2 H2O [peroxisome] + oxygen [peroxisome]
   Genes: CTA1

4. glycerol-3-phosphate dehydrogenase (NAD) (arm)
   dihydroxyacetone phosphate + H+ + NADH => pmet_r_0491  (cytoplasm)
   Genes: GPD1 or GPD2

5. glycerol-3-phosphate dehydrogenase (NAD) (No1)
   dihydroxyacetone phosphate [mitochondrion] + H+ [mitochondrion] + NADH [mitochondrion] + 2.45821e-06 prot_P41911 [cytoplasm] => glycerol 3-phosphate [mitochondrion] + NAD [mitochondrion]
   Genes: GPD2

6. L-lactaldehyde:NADP+ 1-oxidoreductase (arm)
   H+ + methylglyoxal + NADPH => pmet_r_0688  (cytoplasm)
   Genes: GRE3 or GRE2

7. phosphatidylinositol 4-kinase (1-16:0, 2-16:1), cell envelope (arm)
   ATP + 1-phosphatidyl-1D-myo-inositol (1-16:0, 2-16:1) => pmet_r_2820  (cell envelope)
   Genes: LSB6 or STT4

8. phosphatidylinositol 4-kinase (1-16:1, 2-16:1), cell envelope (arm)
   ATP + 1-phosphatidyl-1D-myo-inositol (1-16:1, 2-16:1) => pmet_r_2821  (cell envelope)
   Genes: LSB6 or STT4

9. phosphatidylinositol 4-kinase (1-18:0, 2-16:1), cell envelope (arm)
   ATP + 1-phosphatidyl-1D-myo-inositol (1-18:0, 2-16:1) => pmet_r_2822  (cell envelope)
   Genes: LSB6 or STT4

10. phosphatidylinositol 4-kinase (1-18:1, 2-16:1), cell envelope (arm)
   ATP + 1-phosphatidyl-1D-myo-inositol (1-18:1, 2-16:1) => pmet_r_2823  (cell envelope)
   Genes: LSB6 or STT4

11. phosphatidylinositol 4-kinase (1-16:0, 2-18:1), cell envelope (arm)
   ATP + 1-phosphatidyl-1D-myo-inositol (1-16:0, 2-18:1) => pmet_r_2824  (cell envelope)
   Genes: LSB6 or STT4

12. phosphatidylinositol 4-kinase (1-16:1, 2-18:1), cell envelope (arm)
   ATP + 1-phosphatidyl-1D-myo-inositol (1-16:1, 2-18:1) => pmet_r_2825  (cell envelope)
   Genes: LSB6 or STT4

13. phosphatidylinositol 4-kinase (1-18:0, 2-18:1), cell envelope (arm)
   ATP + 1-phosphatidyl-1D-myo-inositol (1-18:0, 2-18:1) => pmet_r_2826  (cell envelope)
   Genes: LSB6 or STT4

14. phosphatidylinositol 4-kinase (1-18:1, 2-18:1), cell envelope (arm)
   ATP + 1-phosphatidyl-1D-myo-inositol (1-18:1, 2-18:1) => pmet_r_2827  (cell envelope)
   Genes: LSB6 or STT4

15. PI 4-P 5-kinase (1-16:0, 2-16:1), nucleus (No1)
   ATP [nucleus] + 1-phosphatidyl-1D-myo-inositol 4-phosphate (1-16:0, 2-16:1) [nucleus] + 0.000155253 prot_P38994 [cytoplasm] => ADP [nucleus] + H+ [nucleus] + 1-phosphatidyl-1D-myo-inositol 4,5-bisphosphate (1-16:0, 2-16:1) [nucleus]
   Genes: MSS4

16. PI 4-P 5-kinase (1-16:1, 2-16:1), nucleus (No1)
   ATP [nucleus] + 1-phosphatidyl-1D-myo-inositol 4-phosphate (1-16:1, 2-16:1) [nucleus] + 0.000155253 prot_P38994 [cytoplasm] => ADP [nucleus] + H+ [nucleus] + 1-phosphatidyl-1D-myo-inositol 4,5-bisphosphate (1-16:1, 2-16:1) [nucleus]
   Genes: MSS4

17. PI 4-P 5-kinase (1-18:0, 2-16:1), nucleus (No1)
   ATP [nucleus] + 1-phosphatidyl-1D-myo-inositol 4-phosphate (1-18:0, 2-16:1) [nucleus] + 0.000155253 prot_P38994 [cytoplasm] => ADP [nucleus] + H+ [nucleus] + 1-phosphatidyl-1D-myo-inositol 4,5-bisphosphate (1-18:0, 2-16:1) [nucleus]
   Genes: MSS4

18. PI 4-P 5-kinase (1-18:1, 2-16:1), nucleus (No1)
   ATP [nucleus] + 1-phosphatidyl-1D-myo-inositol 4-phosphate (1-18:1, 2-16:1) [nucleus] + 0.000155253 prot_P38994 [cytoplasm] => ADP [nucleus] + H+ [nucleus] + 1-phosphatidyl-1D-myo-inositol 4,5-bisphosphate (1-18:1, 2-16:1) [nucleus]
   Genes: MSS4

19. PI 4-P 5-kinase (1-16:0, 2-18:1), nucleus (No1)
   ATP [nucleus] + 1-phosphatidyl-1D-myo-inositol 4-phosphate (1-16:0, 2-18:1) [nucleus] + 0.000155253 prot_P38994 [cytoplasm] => ADP [nucleus] + H+ [nucleus] + 1-phosphatidyl-1D-myo-inositol 4,5-bisphosphate (1-16:0, 2-18:1) [nucleus]
   Genes: MSS4

20. PI 4-P 5-kinase (1-16:1, 2-18:1), nucleus (No1)
   ATP [nucleus] + 1-phosphatidyl-1D-myo-inositol 4-phosphate (1-16:1, 2-18:1) [nucleus] + 0.000155253 prot_P38994 [cytoplasm] => ADP [nucleus] + H+ [nucleus] + 1-phosphatidyl-1D-myo-inositol 4,5-bisphosphate (1-16:1, 2-18:1) [nucleus]
   Genes: MSS4

21. PI 4-P 5-kinase (1-18:0, 2-18:1), nucleus (No1)
   ATP [nucleus] + 1-phosphatidyl-1D-myo-inositol 4-phosphate (1-18:0, 2-18:1) [nucleus] + 0.000155253 prot_P38994 [cytoplasm] => ADP [nucleus] + H+ [nucleus] + 1-phosphatidyl-1D-myo-inositol 4,5-bisphosphate (1-18:0, 2-18:1) [nucleus]
   Genes: MSS4

22. PI 4-P 5-kinase (1-18:1, 2-18:1), nucleus (No1)
   ATP [nucleus] + 1-phosphatidyl-1D-myo-inositol 4-phosphate (1-18:1, 2-18:1) [nucleus] + 0.000155253 prot_P38994 [cytoplasm] => ADP [nucleus] + H+ [nucleus] + 1-phosphatidyl-1D-myo-inositol 4,5-bisphosphate (1-18:1, 2-18:1) [nucleus]
   Genes: MSS4

23. PI 4-P 5-kinase (1-16:0, 2-16:1), cell envelope (No1)
   ATP [cell envelope] + 1-phosphatidyl-1D-myo-inositol 4-phosphate (1-16:0, 2-16:1) [cell envelope] + 0.000155253 prot_P38994 [cytoplasm] => H+ [cell envelope] + ADP [cell envelope] + 1-phosphatidyl-1D-myo-inositol 4,5-bisphosphate (1-16:0, 2-16:1) [cell envelope]
   Genes: MSS4

24. PI 4-P 5-kinase (1-16:1, 2-16:1), cell envelope (No1)
   ATP [cell envelope] + 1-phosphatidyl-1D-myo-inositol 4-phosphate (1-16:1, 2-16:1) [cell envelope] + 0.000155253 prot_P38994 [cytoplasm] => H+ [cell envelope] + ADP [cell envelope] + 1-phosphatidyl-1D-myo-inositol 4,5-bisphosphate (1-16:1, 2-16:1) [cell envelope]
   Genes: MSS4

25. PI 4-P 5-kinase (1-18:0, 2-16:1), cell envelope (No1)
   ATP [cell envelope] + 1-phosphatidyl-1D-myo-inositol 4-phosphate (1-18:0, 2-16:1) [cell envelope] + 0.000155253 prot_P38994 [cytoplasm] => H+ [cell envelope] + ADP [cell envelope] + 1-phosphatidyl-1D-myo-inositol 4,5-bisphosphate (1-18:0, 2-16:1) [cell envelope]
   Genes: MSS4

26. PI 4-P 5-kinase (1-18:1, 2-16:1), cell envelope (No1)
   ATP [cell envelope] + 1-phosphatidyl-1D-myo-inositol 4-phosphate (1-18:1, 2-16:1) [cell envelope] + 0.000155253 prot_P38994 [cytoplasm] => H+ [cell envelope] + ADP [cell envelope] + 1-phosphatidyl-1D-myo-inositol 4,5-bisphosphate (1-18:1, 2-16:1) [cell envelope]
   Genes: MSS4

27. PI 4-P 5-kinase (1-16:0, 2-18:1), cell envelope (No1)
   ATP [cell envelope] + 1-phosphatidyl-1D-myo-inositol 4-phosphate (1-16:0, 2-18:1) [cell envelope] + 0.000155253 prot_P38994 [cytoplasm] => H+ [cell envelope] + ADP [cell envelope] + 1-phosphatidyl-1D-myo-inositol 4,5-bisphosphate (1-16:0, 2-18:1) [cell envelope]
   Genes: MSS4

28. PI 4-P 5-kinase (1-16:1, 2-18:1), cell envelope (No1)
   ATP [cell envelope] + 1-phosphatidyl-1D-myo-inositol 4-phosphate (1-16:1, 2-18:1) [cell envelope] + 0.000155253 prot_P38994 [cytoplasm] => H+ [cell envelope] + ADP [cell envelope] + 1-phosphatidyl-1D-myo-inositol 4,5-bisphosphate (1-16:1, 2-18:1) [cell envelope]
   Genes: MSS4

29. PI 4-P 5-kinase (1-18:0, 2-18:1), cell envelope (No1)
   ATP [cell envelope] + 1-phosphatidyl-1D-myo-inositol 4-phosphate (1-18:0, 2-18:1) [cell envelope] + 0.000155253 prot_P38994 [cytoplasm] => H+ [cell envelope] + ADP [cell envelope] + 1-phosphatidyl-1D-myo-inositol 4,5-bisphosphate (1-18:0, 2-18:1) [cell envelope]
   Genes: MSS4

30. PI 4-P 5-kinase (1-18:1, 2-18:1), cell envelope (No1)
   ATP [cell envelope] + 1-phosphatidyl-1D-myo-inositol 4-phosphate (1-18:1, 2-18:1) [cell envelope] + 0.000155253 prot_P38994 [cytoplasm] => H+ [cell envelope] + ADP [cell envelope] + 1-phosphatidyl-1D-myo-inositol 4,5-bisphosphate (1-18:1, 2-18:1) [cell envelope]
   Genes: MSS4

Genes: GSC2, FKS3, FKS1, ELO2, CTT1, CTA1, GPD1, GPD2, GRE3, GRE2, LSB6, STT4, MSS4